Glycolysis (SMP0502060)

Organism: Lautropia mirabilis ATCC 51599
Category: Metabolite Pathway / Metabolic
Propagated by homology from SMP0290558

Summary
Glycolysis is a metabolic pathway consisting of ten reactions that convert glucose to pyruvate, releasing energy to form ATP and NADH. It occurs in two phases: the chemical priming phase and the energy-yielding phase. In the priming phase, D-glucose, which can be imported or derived from galactose metabolism, is phosphorylated to glucose-6-phosphate by a hexokinase-like enzyme, using ATP. This is then converted to fructose-6-phosphate, which is further phosphorylated to fructose-1,6-bisphosphate by 6-phosphofructokinase, also using ATP. Aldolase then splits fructose-1,6-bisphosphate into dihydroxyacetone phosphate and glyceraldehyde-3-phosphate, which can interconvert via triosephosphate isomerase. In the energy-yielding phase, glyceraldehyde-3-phosphate is converted to 1,3-bisphosphoglycerate by glyceraldehyde-3-phosphate dehydrogenase, producing NADH in the process. ATP is generated when 1,3-bisphosphoglycerate is converted to 3-phosphoglycerate. Further steps involve the conversion of 3-phosphoglycerate to 2-phosphoglycerate by phosphoglycerate mutase, followed by conversion to phosphoenolpyruvate by enolase. Finally, pyruvate kinase converts phosphoenolpyruvate to pyruvate, producing ATP in the process. Pyruvate then participates in further metabolic pathways, including pyruvate metabolism, tyrosine metabolism, and the synthesis of pantothenate and CoA.